# De Novo Triacylglycerol Biosynthesis TG(18:3(6Z,9Z,12Z)/18:3(9Z,12Z,15Z)/22:1(13Z)) (SMP0090915, PW091935)

Organism: Rattus norvegicus
Category: Metabolic

## Description
A triglyceride (TG, triacylglycerol, TAG, or triacylglyceride) is an ester derived from glycerol and three fatty acids. Triglycerides are the main constituents of body fat in humans and other animals, as well as vegetable fat. They are also present in the blood to enable the bidirectional transference of adipose fat and blood glucose from the liver, and are a major component of human skin oils (Wikipedia). De novo biosynthesis of triglycerides is also known as the phosphatidic acid pathway, and it is mainly associated with the liver and adipose tissue. All membrane-localized enzymes are coloured dark green in the image. First, dihydroxyacetone phosphate (or glycerone phosphate) from glycolysis is used by the cytosolic enzyme glycerol-3-phosphate dehydrogenase [NAD(+)] to synthesize sn-glycerol 3-phosphate. Second, the mitochondrial outer membrane enzyme glycerol-3-phosphate acyltransferase esterifies an acyl-group to the sn-1 position of sn-glycerol 3-phosphate to form 1-acyl-sn-glycerol 3-phosphate (lysophosphatidic acid or LPA). The next three steps are localized to the endoplasmic reticulum membrane. The enzyme 1-acyl-sn-glycerol-3-phosphate acyltransferase converts LPA into phosphatidic acid (1,2-diacyl-sn-glycerol 3-phosphate) by esterifying an acyl-group to the sn-2 position of the glycerol backbone. Next, magnesium-dependent phosphatidate phosphatase catalyzes the conversion of phosphatidic acid into diacylglycerol. Last, the enzyme diacylglycerol O-acyltransferase synthesizes triacylglycerol from diacylglycerol and a fatty acyl-CoA.

## Proteins
Glycerol-3-phosphate dehydrogenase [NAD(+)] (Gpd1l, D3ZAP9); Glycerol-3-phosphate acyltransferase 2, mitochondrial (Gpat2, D3ZI76); 1-acylglycerol-3-phosphate O-acyltransferase 1; Lipin 2; Diacylglycerol O-acyltransferase 1 (Dgat1, Q9ERM3)

## Metabolites
Coenzyme A; DG(18:3(6Z,9Z,12Z)/18:3(9Z,12Z,15Z)/0:0); Dihydroxyacetone phosphate; Erucoyl-CoA; Glycerol 3-phosphate; Hydrogen Ion; LPA(18:3(6Z,9Z,12Z)/0:0); NAD; NADH; PA(18:3(6Z,9Z,12Z)/18:3(9Z,12Z,15Z)); Phosphate; TG(18:3(6Z,9Z,12Z)/18:3(9Z,12Z,15Z)/22:1(13Z)); Water; alpha-Linolenoyl-CoA; gamma-Linolenoyl-CoA

## Reactions
1. NADH + Dihydroxyacetone phosphate + Hydrogen Ion => NAD + Glycerol 3-phosphate; enzyme: Glycerol-3-phosphate dehydrogenase [NAD(+)], cytoplasmic (Gpd1l)
2. gamma-Linolenoyl-CoA + Glycerol 3-phosphate => Coenzyme A + LPA(18:3(6Z,9Z,12Z)/0:0); enzyme: Glycerol-3-phosphate acyltransferase 2, mitochondrial (Gpat2)
3. Transport: LPA(18:3(6Z,9Z,12Z)/0:0) [Mitochondrial Outer Membrane] => LPA(18:3(6Z,9Z,12Z)/0:0) [Endoplasmic Reticulum Membrane]
4. alpha-Linolenoyl-CoA + LPA(18:3(6Z,9Z,12Z)/0:0) => Coenzyme A + PA(18:3(6Z,9Z,12Z)/18:3(9Z,12Z,15Z)); enzyme: 1-acylglycerol-3-phosphate O-acyltransferase 1
5. Water + PA(18:3(6Z,9Z,12Z)/18:3(9Z,12Z,15Z)) => DG(18:3(6Z,9Z,12Z)/18:3(9Z,12Z,15Z)/0:0) + Phosphate; enzyme: Lipin 2
6. DG(18:3(6Z,9Z,12Z)/18:3(9Z,12Z,15Z)/0:0) + Erucoyl-CoA => Coenzyme A + TG(18:3(6Z,9Z,12Z)/18:3(9Z,12Z,15Z)/22:1(13Z)); enzyme: Diacylglycerol O-acyltransferase (Dgat1)

## Linked pathways
Glycolysis via Dihydroxyacetone phosphate